One subsystem of Path2Models BMID000000140219, a genome-scale metabolic model of Klebsiella pneumoniae subsp. pneumoniae NTUH-K2044: 20 reactions and 34 genes.
The model assigns no subsystems; reactions are grouped by the KEGG pathway of their KEGG reaction, so a group may be only a fragment of its pathway. Arrows are two-way because the pipeline did not curate directions.

reaction | equation | compartment | EC | gene rule | PMID
D-fructose-1,6-bisphosphate D-glyceraldehyde-3-phosphate-lyase (glycerone-phosphate-forming) | D-fructofuranose 1,6-bisphosphate(4-) <=> D-glyceraldehyde 3-phosphate + glycerone phosphate | intracellular | 4.1.2.13 | KP1_0053 or KP1_1211 or KP1_3767 or KP1_4642 | -
D-glyceraldehyde-3-phosphate:NAD+ oxidoreductase (phosphorylating) | H(+) + NADH(2-) + 3-phosphonato-D-glyceroyl phosphate(4-) <=> D-glyceraldehyde 3-phosphate + NAD(+) + phosphate | intracellular | 1.2.1.12, 1.2.1.13, 1.2.1.59 | KP1_2222 or KP1_2510 | -
D-glyceraldehyde-3-phosphate aldose-ketose-isomerase | glycerone phosphate <=> D-glyceraldehyde 3-phosphate | intracellular | 5.3.1.1 | KP1_2114 or KP1_5362 | -
Sedoheptulose-7-phosphate:D-glyceraldehyde-3-phosphate glycolaldehyde transferase | sedoheptulose 7-phosphate(2-) + D-glyceraldehyde 3-phosphate <=> D-xylulose 5-phosphate(2-) + D-ribose 5-phosphate | intracellular | 2.2.1.1 | KP1_1544 or KP1_1545 or KP1_1783 or KP1_1784 or KP1_2123 or KP1_4050 or KP1_4645 | -
D-ribose-5-phosphate aldose-ketose-isomerase | D-ribulose 5-phosphate(2-) <=> D-ribose 5-phosphate | intracellular | 5.3.1.20, 5.3.1.6 | KP1_2121 or KP1_4637 | -
D-Ribulose-5-phosphate 3-epimerase | D-xylulose 5-phosphate(2-) <=> D-ribulose 5-phosphate(2-) | intracellular | 5.1.3.1 | KP1_5087 | -
ATP:D-ribulose-5-phosphate 1-phosphotransferase | H(+) + D-ribulose 1,5-bisphosphate(4-) + ADP <=> D-ribulose 5-phosphate(2-) + ATP | intracellular | 2.7.1.19 | KP1_5069 | -
D-Fructose 6-phosphate:D-glyceraldehyde-3-phosphate glycolaldehyde transferase | D-xylulose 5-phosphate(2-) + D-erythrose 4-phosphate(2-) <=> D-glyceraldehyde 3-phosphate + beta-D-fructofuranose 6-phosphate(2-) | intracellular | 2.2.1.1 | KP1_1544 or KP1_1545 or KP1_1783 or KP1_1784 or KP1_2123 or KP1_4050 or KP1_4645 | -
D-glyceraldehyde-3-phosphate:NADP+ oxidoreductase (phosphorylating) | H(+) + 3-phosphonato-D-glyceroyl phosphate(4-) + NADPH <=> NADP(+) + D-glyceraldehyde 3-phosphate + phosphate | intracellular | 1.2.1.13, 1.2.1.59 | KP1_2222 or KP1_2510 | -
(S)-Malate:NADP+ oxidoreductase(oxaloacetate-decarboxylating) | CO(2) + pyruvate + NADPH <=> NADP(+) + (S)-malate | intracellular | 1.1.1.38, 1.1.1.39, 1.1.1.40, 4.1.1.3 | KP1_4048 | -
(S)-malate:NAD+ oxidoreductase | H(+) + NADH(2-) + oxaloacetate <=> NAD(+) + (S)-malate | intracellular | 1.1.1.299, 1.1.1.37, 1.1.1.38 | KP1_4960 | -
(S)-malate:NAD+ oxidoreductase (decarboxylating) | NAD(+) + (S)-malate <=> NADH(2-) + CO(2) + pyruvate | intracellular | 1.1.1.38, 1.1.1.39, 1.1.1.40, 4.1.1.3 | KP1_2910 or KP1_4048 | -
ATP:oxaloacetate carboxy-lyase (transphosphorylating;phosphoenolpyruvate-forming) | CO(2) + ADP + phosphoenolpyruvate <=> ATP + oxaloacetate | intracellular | 4.1.1.49 | KP1_3400 or KP1_5104 or KP1_0108 | -
L-Aspartate:2-oxoglutarate aminotransferase | oxaloacetate + L-glutamate <=> 2-oxoglutarate + L-aspartate(1-) | intracellular | 2.6.1.1 | KP1_1928 or KP1_3927 | -
L-Alanine:2-oxoglutarate aminotransferase | pyruvate + L-glutamate <=> 2-oxoglutarate + L-alanine zwitterion | intracellular | 2.6.1.2 | KP1_3927 or KP1_1928 | -
phosphate:oxaloacetate carboxy-lyase (adding phosphate;phosphoenolpyruvate-forming) | H(+) + oxaloacetate + phosphate <=> CO(2) + H2O + phosphoenolpyruvate | intracellular | 4.1.1.31 | KP1_0108 or KP1_3400 or KP1_5104 | -
(S)-malate:NADP+ oxidoreductase | H(+) + oxaloacetate + NADPH <=> NADP(+) + (S)-malate | intracellular | 1.1.1.299, 1.1.1.82 | KP1_4960 | -
D-Fructose-1,6-bisphosphate 1-phosphohydrolase | H2O + D-fructofuranose 1,6-bisphosphate(4-) <=> beta-D-fructofuranose 6-phosphate(2-) + phosphate | intracellular | 3.1.3.11 | KP1_0499 or KP1_5358 or KP1_0050 or KP1_0082 or KP1_3290 or KP1_4848 | -
Sedoheptulose 1,7-bisphosphate D-glyceraldehyde-3-phosphate-lyase | D-erythrose 4-phosphate(2-) + glycerone phosphate <=> sedoheptulose 1,7-bisphosphate(4-) | intracellular | 4.1.2.-, 4.1.2.13 | KP1_0053 or KP1_1211 or KP1_3767 or KP1_4642 | -
ATP:3-phospho-D-glycerate 1-phosphotransferase | 3-phosphonato-D-glyceroyl phosphate(4-) + ADP <=> 3-phospho-D-glycerate + ATP | intracellular | 2.7.2.3 | KP1_4643 | -

Genes: KP1_0053, KP1_1211, KP1_3767, KP1_4642, KP1_2222, KP1_2510, KP1_2114, KP1_5362, KP1_0499, KP1_5358, KP1_0050, KP1_0082, KP1_3290, KP1_4848, KP1_4643, KP1_3400, KP1_5104, KP1_0108, KP1_4960, KP1_1544, KP1_1545, KP1_1783, KP1_1784, KP1_2123, KP1_4050, KP1_4645, KP1_2121, KP1_4637, KP1_5087, KP1_1928, KP1_3927, KP1_2910, KP1_4048, KP1_5069

Subsystem: Carbon fixation in photosynthetic organisms